Polyketide sugar unit biosynthesis in Tolumonas auensis (strain DSM 9187 / TA4)
Subsystem of Path2Models BMID000000141974, a genome-scale metabolic model of Tolumonas auensis (strain DSM 9187 / TA4). It holds 4 reactions and 9 genes.
The model assigns no subsystems; reactions are grouped by the KEGG pathway of their KEGG reaction, so a group may be only a fragment of its pathway. Arrows are two-way because the pipeline did not curate directions.

reaction | equation | compartment | EC | gene rule | PMID
MNXR19172_i: dTDP-6-deoxy-L-talose:NADP+ 4-oxidoreductase | H(+) + dTDP-4-dehydro-6-deoxy-L-mannose(2-) + NADPH <-> NADP(+) + dTDP-6-deoxy-beta-L-mannose | intracellular | 1.1.1.133, 1.1.1.134 | Tola_2042 or MetaCyc_GHEF_2106_MONOMER or MetaCyc_GHEF_2968_MONOMER | -
MNXR20325_i: dTDP-4-dehydro-6-deoxy-D-glucose 3,5-epimerase | dTDP-4-dehydro-6-deoxy-L-mannose(2-) <-> dTDP-4-dehydro-6-deoxy-alpha-D-glucose | intracellular | 5.1.3.13 | Tola_2040 or MetaCyc_GHEF_2104_MONOMER | -
MNXR5009_i: dTDPglucose 4,6-hydro-lyase | H2O + dTDP-4-dehydro-6-deoxy-alpha-D-glucose <-> dTDP-alpha-D-glucose | intracellular | 4.2.1.46 | Tola_2039 or MetaCyc_GHEF_2103_MONOMER | -
MNXR31449_i: dTTP:alpha-D-glucose-1-phosphate thymidylyltransferase | H(+) + diphosphate(3-) + dTDP-alpha-D-glucose <-> H(+) + dTTP(3-) + alpha-D-glucose 1-phosphate(2-) | intracellular | 2.7.7.24, 2.7.7.33 | Tola_2041 or MetaCyc_GHEF_2105_MONOMER | -